EMBL GEMs Prevotella veroralis DSM 19559 JCM 6290: Citric Acid Cycle
Organism: Prevotella veroralis DSM 19559 JCM 6290
4 reactions and 4 genes.
The model file names no subsystems; reactions are grouped by the subsystem or pathway that their identifiers have in BiGG, VMH, KEGG or MetaCyc, so a group may be only a fragment of its pathway.

1. ATP-Citrate lyase, EC 4.1.3.6
   ATP + Citrate + Coenzyme A → Acetyl-CoA + ADP + Oxaloacetate + Phosphate  (cytosol)

2. Fumarase, EC 4.2.1.2
   Fumarate + H2O ⇌ L-Malate  (cytosol)
   Genes: WP_018910210.1

3. 2 oxoglutarate decarboxylase, EC 4.1.1.71
   2-Oxoglutarate + H+ → CO2 + Succinic semialdehyde  (cytosol)
   Genes: WP_018910603.1

4. Succinyl-CoA synthetase (ADP-forming), EC 6.2.1.5
   ATP + Coenzyme A + Succinate ⇌ ADP + Phosphate + Succinyl-CoA  (cytosol)
   Genes: WP_018909678.1 and WP_018909679.1

Genes: WP_018910210.1, WP_018910603.1, WP_018909678.1, WP_018909679.1